Glycerophospholipid metabolism in an organism or community that the file does not name (part 2 of 2)
Subsystem of Sporosarcina_sp_MAG_02_testmultiplegenomes (TheMEMOLab/SalmonMicrobialGenomeAtlas_SMGA), a genome-scale metabolic model of an organism or community that the file does not name. It holds 126 reactions and 20 genes.

72. isohexadecanoyl-phosphatidylserine decarboxylase
   proton + Phosphatidylserine (14-methyl-pentadecanoyl, iso-C16) => Carbon dioxide + Phosphatidylethanolamine (14-methyl-pentadecanoyl, iso-C16)  (cytosol)
   Genes: Sporosarcina_sp._MAG_02__testmultiplegenomes.RAST.CDS.534

73. isoheptadecanoyl-CDPdiacylglycerol-serine O-phosphatidyltransferase
   CDP-1,2-diisoheptadecanoylglycerol (15-methyl-hexadecanoyl, iso-C17) + L-serine => CMP + proton + Phosphatidylserine (15-methyl-hexadecanoyl, iso-C17)  (cytosol)
   Genes: Sporosarcina_sp._MAG_02__testmultiplegenomes.RAST.CDS.532

74. isoheptadecanoyl-phosphatidylserine decarboxylase
   proton + Phosphatidylserine (15-methyl-hexadecanoyl, iso-C17) => Carbon dioxide + Phosphatidylethanolamine (15-methyl-hexadecanoyl, iso-C17)  (cytosol)
   Genes: Sporosarcina_sp._MAG_02__testmultiplegenomes.RAST.CDS.534

75. anteisoheptadecanoyl-Diacylglycerol kinase
   1,2-Dianteisoheptadecanoyl-sn-glycerol + ATP => ADP + proton + 1,2-dianteisoheptadecanoyl-sn-glycerol 3-phosphate (14-methyl-hexadecanoyl, anteiso-C17)  (cytosol)
   Genes: Sporosarcina_sp._MAG_02__testmultiplegenomes.RAST.CDS.2115

76. anteisoheptadecanoyl-phosphatidate cytidylyltransferase
   CTP + proton + 1,2-dianteisoheptadecanoyl-sn-glycerol 3-phosphate (14-methyl-hexadecanoyl, anteiso-C17) => CDP-1,2-dianteisoheptadecanoylglycerol (14-methyl-hexadecanoyl, anteiso-C17) + Diphosphate  (cytosol)
   Genes: Sporosarcina_sp._MAG_02__testmultiplegenomes.RAST.CDS.1165 or Sporosarcina_sp._MAG_02__testmultiplegenomes.RAST.CDS.1596

77. anteisopentadecanoyl-Diacylglycerol kinase
   1,2-Dianteisopentadecanoyl-sn-glycerol + ATP => ADP + proton + 1,2-dianteisopentadecanoyl-sn-glycerol 3-phosphate (12-methyl-tetradecanoyl, anteiso-C15)  (cytosol)
   Genes: Sporosarcina_sp._MAG_02__testmultiplegenomes.RAST.CDS.2115

78. anteisopentadecanoyl-phosphatidate cytidylyltransferase
   CTP + proton + 1,2-dianteisopentadecanoyl-sn-glycerol 3-phosphate (12-methyl-tetradecanoyl, anteiso-C15) => CDP-1,2-dianteisopentadecanoylglycerol (12-methyl-tetradecanoyl, anteiso-C15) + Diphosphate  (cytosol)
   Genes: Sporosarcina_sp._MAG_02__testmultiplegenomes.RAST.CDS.1596 or Sporosarcina_sp._MAG_02__testmultiplegenomes.RAST.CDS.1165

79. isoheptadecanoyl-Diacylglycerol kinase
   1,2-Diisoheptadecanoyl-sn-glycerol + ATP => ADP + proton + 1,2-diisoheptadecanoyl-sn-glycerol 3-phosphate (15-methyl-hexadecanoyl, iso-C17)  (cytosol)
   Genes: Sporosarcina_sp._MAG_02__testmultiplegenomes.RAST.CDS.2115

80. isoheptadecanoyl-phosphatidate cytidylyltransferase
   CTP + proton + 1,2-diisoheptadecanoyl-sn-glycerol 3-phosphate (15-methyl-hexadecanoyl, iso-C17) => CDP-1,2-diisoheptadecanoylglycerol (15-methyl-hexadecanoyl, iso-C17) + Diphosphate  (cytosol)
   Genes: Sporosarcina_sp._MAG_02__testmultiplegenomes.RAST.CDS.1165 or Sporosarcina_sp._MAG_02__testmultiplegenomes.RAST.CDS.1596

81. isohexadecanoyl-Diacylglycerol kinase
   1,2-Diisohexadecanoyl-sn-glycerol + ATP => ADP + proton + 1,2-diisohexadecanoyl-sn-glycerol 3-phosphate (14-methyl-pentadecanoyl, iso-C16)  (cytosol)
   Genes: Sporosarcina_sp._MAG_02__testmultiplegenomes.RAST.CDS.2115

82. isohexadecanoyl-phosphatidate cytidylyltransferase
   CTP + proton + 1,2-diisohexadecanoyl-sn-glycerol 3-phosphate (14-methyl-pentadecanoyl, iso-C16) => CDP-1,2-diisohexadecanoylglycerol (14-methyl-pentadecanoyl, iso-C16) + Diphosphate  (cytosol)
   Genes: Sporosarcina_sp._MAG_02__testmultiplegenomes.RAST.CDS.1165 or Sporosarcina_sp._MAG_02__testmultiplegenomes.RAST.CDS.1596

83. isopentadecanoyl-Diacylglycerol kinase
   1,2-Diisopentadecanoyl-sn-glycerol + ATP => ADP + proton + 1,2-diisopentadecanoyl-sn-glycerol 3-phosphate (13-methyl-tetradecanoyl, iso-C15)  (cytosol)
   Genes: Sporosarcina_sp._MAG_02__testmultiplegenomes.RAST.CDS.2115

84. isopentadecanoyl-phosphatidate cytidylyltransferase
   CTP + proton + 1,2-diisopentadecanoyl-sn-glycerol 3-phosphate (13-methyl-tetradecanoyl, iso-C15) => CDP-1,2-diisopentadecanoylglycerol (13-methyl-tetradecanoyl, iso-C15) + Diphosphate  (cytosol)
   Genes: Sporosarcina_sp._MAG_02__testmultiplegenomes.RAST.CDS.1165 or Sporosarcina_sp._MAG_02__testmultiplegenomes.RAST.CDS.1596

85. isotetradecanoyl-Diacylglycerol kinase
   1,2-Diisotetradecanoyl-sn-glycerol + ATP => ADP + proton + 1,2-diisotetradecanoyl-sn-glycerol 3-phosphate (12-methyl-tridecanoyl, iso-C14)  (cytosol)
   Genes: Sporosarcina_sp._MAG_02__testmultiplegenomes.RAST.CDS.2115

86. isotetradecanoyl-phosphatidate cytidylyltransferase
   CTP + proton + 1,2-diisotetradecanoyl-sn-glycerol 3-phosphate (12-methyl-tridecanoyl, iso-C14) => CDP-1,2-diisotetradecanoylglycerol (12-methyl-tridecanoyl, iso-C14) + Diphosphate  (cytosol)
   Genes: Sporosarcina_sp._MAG_02__testmultiplegenomes.RAST.CDS.1596 or Sporosarcina_sp._MAG_02__testmultiplegenomes.RAST.CDS.1165

87. Lysophospholipase L1 (2-acylglycerophosphotidate, n-C14:0)
   1-tetradecanoyl-sn-glycerol 3-phosphate + Water => Glycerol 3-phosphate + proton + tetradecanoate (n-C14:0)  (cytosol)
   Genes: Sporosarcina_sp._MAG_02__testmultiplegenomes.RAST.CDS.2572 or Sporosarcina_sp._MAG_02__testmultiplegenomes.RAST.CDS.106 or Sporosarcina_sp._MAG_02__testmultiplegenomes.RAST.CDS.494

88. Lysophospholipase L1 (2-acylglycerophosphotidate, n-C16:1)
   1-hexadec-9-enoyl-sn-glycerol 3-phosphate + Water => Glycerol 3-phosphate + proton + Hexadecenoate (n-C16:1)  (cytosol)
   Genes: Sporosarcina_sp._MAG_02__testmultiplegenomes.RAST.CDS.494 or Sporosarcina_sp._MAG_02__testmultiplegenomes.RAST.CDS.2572 or Sporosarcina_sp._MAG_02__testmultiplegenomes.RAST.CDS.106

89. Lysophospholipase L1 (2-acylglycerophosphotidate, n-C18:0)
   1-octadecanoyl-sn-glycerol 3-phosphate + Water => Glycerol 3-phosphate + proton + octadecanoate (n-C18:0)  (cytosol)
   Genes: Sporosarcina_sp._MAG_02__testmultiplegenomes.RAST.CDS.106 or Sporosarcina_sp._MAG_02__testmultiplegenomes.RAST.CDS.2572 or Sporosarcina_sp._MAG_02__testmultiplegenomes.RAST.CDS.494

90. Lysophospholipase L1 (2-acylglycerophosphotidate, n-C18:1)
   1-octadec-11-enoyl-sn-glycerol 3-phosphate + Water => Glycerol 3-phosphate + proton + octadecenoate (n-C18:1)  (cytosol)
   Genes: Sporosarcina_sp._MAG_02__testmultiplegenomes.RAST.CDS.106 or Sporosarcina_sp._MAG_02__testmultiplegenomes.RAST.CDS.2572 or Sporosarcina_sp._MAG_02__testmultiplegenomes.RAST.CDS.494

91. Lysophospholipase L1 (2-acylglycerophosphoethanolamine, n-C12:0)
   1-Acyl-sn-glycero-3-phosphoethanolamine (n-C12:0) + Water => laurate + sn-Glycero-3-phosphoethanolamine + proton  (cytosol)
   Genes: Sporosarcina_sp._MAG_02__testmultiplegenomes.RAST.CDS.494 or Sporosarcina_sp._MAG_02__testmultiplegenomes.RAST.CDS.106 or Sporosarcina_sp._MAG_02__testmultiplegenomes.RAST.CDS.2572

92. Glycerophosphodiester phosphodiesterase (Glycerophosphoethanolamine), EC 3.1.4.2, 3.1.4.46
   sn-Glycero-3-phosphoethanolamine + Water => Ethanolamine + Glycerol 3-phosphate + proton  (cytosol)
   Genes: Sporosarcina_sp._MAG_02__testmultiplegenomes.RAST.CDS.1455 or Sporosarcina_sp._MAG_02__testmultiplegenomes.RAST.CDS.2043 or Sporosarcina_sp._MAG_02__testmultiplegenomes.RAST.CDS.2617

93. Lysophospholipase L1 (2-acylglycerophosphoethanolamine, n-C14:0)
   1-Acyl-sn-glycero-3-phosphoethanolamine (n-C14:0) + Water => sn-Glycero-3-phosphoethanolamine + proton + tetradecanoate (n-C14:0)  (cytosol)
   Genes: Sporosarcina_sp._MAG_02__testmultiplegenomes.RAST.CDS.106 or Sporosarcina_sp._MAG_02__testmultiplegenomes.RAST.CDS.2572 or Sporosarcina_sp._MAG_02__testmultiplegenomes.RAST.CDS.494

94. Lysophospholipase L1 (2-acylglycerophosphoethanolamine, n-C14:1)
   1-Acyl-sn-glycero-3-phosphoethanolamine (n-C14:1) + Water => sn-Glycero-3-phosphoethanolamine + proton + tetradecenoate (n-C14:1)  (cytosol)
   Genes: Sporosarcina_sp._MAG_02__testmultiplegenomes.RAST.CDS.494 or Sporosarcina_sp._MAG_02__testmultiplegenomes.RAST.CDS.2572 or Sporosarcina_sp._MAG_02__testmultiplegenomes.RAST.CDS.106

95. Lysophospholipase L1 (2-acylglycerophosphoethanolamine, n-C16:0)
   1-Acyl-sn-glycero-3-phosphoethanolamine (n-C16:0) + Water => sn-Glycero-3-phosphoethanolamine + proton + Hexadecanoate (n-C16:0)  (cytosol)
   Genes: Sporosarcina_sp._MAG_02__testmultiplegenomes.RAST.CDS.106 or Sporosarcina_sp._MAG_02__testmultiplegenomes.RAST.CDS.2572 or Sporosarcina_sp._MAG_02__testmultiplegenomes.RAST.CDS.494

96. Lysophospholipase L1 (2-acylglycerophosphoethanolamine, n-C16:1)
   1-Acyl-sn-glycero-3-phosphoethanolamine (n-C16:1) + Water => sn-Glycero-3-phosphoethanolamine + proton + Hexadecenoate (n-C16:1)  (cytosol)
   Genes: Sporosarcina_sp._MAG_02__testmultiplegenomes.RAST.CDS.2572 or Sporosarcina_sp._MAG_02__testmultiplegenomes.RAST.CDS.106 or Sporosarcina_sp._MAG_02__testmultiplegenomes.RAST.CDS.494

97. Lysophospholipase L1 (2-acylglycerophosphoglycerol, n-C12:0)
   1-Acyl-sn-glycero-3-phosphoglycerol (n-C12:0) + Water => laurate + Glycerophosphoglycerol + proton  (cytosol)
   Genes: Sporosarcina_sp._MAG_02__testmultiplegenomes.RAST.CDS.494 or Sporosarcina_sp._MAG_02__testmultiplegenomes.RAST.CDS.2572 or Sporosarcina_sp._MAG_02__testmultiplegenomes.RAST.CDS.106

98. Glycerophosphodiester phosphodiesterase (Glycerophosphoglycerol), EC 3.1.4.46
   Glycerophosphoglycerol + Water => Glycerol 3-phosphate + Glycerol + proton  (cytosol)
   Genes: Sporosarcina_sp._MAG_02__testmultiplegenomes.RAST.CDS.1455 or Sporosarcina_sp._MAG_02__testmultiplegenomes.RAST.CDS.2617 or Sporosarcina_sp._MAG_02__testmultiplegenomes.RAST.CDS.2043

99. Lysophospholipase L1 (2-acylglycerophosphoglycerol, n-C14:0)
   1-Acyl-sn-glycero-3-phosphoglycerol (n-C14:0) + Water => Glycerophosphoglycerol + proton + tetradecanoate (n-C14:0)  (cytosol)
   Genes: Sporosarcina_sp._MAG_02__testmultiplegenomes.RAST.CDS.494 or Sporosarcina_sp._MAG_02__testmultiplegenomes.RAST.CDS.106 or Sporosarcina_sp._MAG_02__testmultiplegenomes.RAST.CDS.2572

100. Lysophospholipase L1 (2-acylglycerophosphoglycerol, n-C14:1)
   1-Acyl-sn-glycero-3-phosphoglycerol (n-C14:1) + Water => Glycerophosphoglycerol + proton + tetradecenoate (n-C14:1)  (cytosol)
   Genes: Sporosarcina_sp._MAG_02__testmultiplegenomes.RAST.CDS.2572 or Sporosarcina_sp._MAG_02__testmultiplegenomes.RAST.CDS.106 or Sporosarcina_sp._MAG_02__testmultiplegenomes.RAST.CDS.494

101. Lysophospholipase L1 (2-acylglycerophosphoglycerol, n-C16:0)
   1-Acyl-sn-glycero-3-phosphoglycerol (n-C16:0) + Water => Glycerophosphoglycerol + proton + Hexadecanoate (n-C16:0)  (cytosol)
   Genes: Sporosarcina_sp._MAG_02__testmultiplegenomes.RAST.CDS.494 or Sporosarcina_sp._MAG_02__testmultiplegenomes.RAST.CDS.2572 or Sporosarcina_sp._MAG_02__testmultiplegenomes.RAST.CDS.106

102. Lysophospholipase L1 (2-acylglycerophosphoglycerol, n-C16:1)
   1-Acyl-sn-glycero-3-phosphoglycerol (n-C16:1) + Water => Glycerophosphoglycerol + proton + Hexadecenoate (n-C16:1)  (cytosol)
   Genes: Sporosarcina_sp._MAG_02__testmultiplegenomes.RAST.CDS.2572 or Sporosarcina_sp._MAG_02__testmultiplegenomes.RAST.CDS.106 or Sporosarcina_sp._MAG_02__testmultiplegenomes.RAST.CDS.494

103. Lysophospholipase L1 (2-acylglycerophosphoglycerol, n-C18:0)
   1-Acyl-sn-glycero-3-phosphoglycerol (n-C18:0) + Water => Glycerophosphoglycerol + proton + octadecanoate (n-C18:0)  (cytosol)
   Genes: Sporosarcina_sp._MAG_02__testmultiplegenomes.RAST.CDS.2572 or Sporosarcina_sp._MAG_02__testmultiplegenomes.RAST.CDS.106 or Sporosarcina_sp._MAG_02__testmultiplegenomes.RAST.CDS.494

104. Lysophospholipase L1 (2-acylglycerophosphoglycerol, n-C18:1)
   1-Acyl-sn-glycero-3-phosphoglycerol (n-C18:1) + Water => Glycerophosphoglycerol + proton + octadecenoate (n-C18:1)  (cytosol)
   Genes: Sporosarcina_sp._MAG_02__testmultiplegenomes.RAST.CDS.2572 or Sporosarcina_sp._MAG_02__testmultiplegenomes.RAST.CDS.106 or Sporosarcina_sp._MAG_02__testmultiplegenomes.RAST.CDS.494

105. Lysophospholipase L2 (2-acylglycerophosphotidate, n-C12:0), EC 3.1.1.5
   2-dodecanoyl-sn-glycerol 3-phosphate + Water => laurate + Glycerol 3-phosphate + 2 proton  (cytosol)
   Genes: Sporosarcina_sp._MAG_02__testmultiplegenomes.RAST.CDS.494 or Sporosarcina_sp._MAG_02__testmultiplegenomes.RAST.CDS.2572 or Sporosarcina_sp._MAG_02__testmultiplegenomes.RAST.CDS.106

106. Lysophospholipase L2 (2-acylglycerophosphotidate, n-C14:0), EC 3.1.1.5
   2-tetradecanoyl-sn-glycerol 3-phosphate + Water => Glycerol 3-phosphate + 2 proton + tetradecanoate (n-C14:0)  (cytosol)
   Genes: Sporosarcina_sp._MAG_02__testmultiplegenomes.RAST.CDS.2572 or Sporosarcina_sp._MAG_02__testmultiplegenomes.RAST.CDS.106 or Sporosarcina_sp._MAG_02__testmultiplegenomes.RAST.CDS.494

107. Lysophospholipase L2 (2-acylglycerophosphotidate, n-C14:1), EC 3.1.1.5
   2-tetradec-7-enoyl-sn-glycerol 3-phosphate + Water => Glycerol 3-phosphate + 2 proton + tetradecenoate (n-C14:1)  (cytosol)
   Genes: Sporosarcina_sp._MAG_02__testmultiplegenomes.RAST.CDS.106 or Sporosarcina_sp._MAG_02__testmultiplegenomes.RAST.CDS.2572 or Sporosarcina_sp._MAG_02__testmultiplegenomes.RAST.CDS.494

108. Lysophospholipase L2 (2-acylglycerophosphotidate, n-C16:0), EC 3.1.1.5
   2-hexadecanoyl-sn-glycerol 3-phosphate + Water => Glycerol 3-phosphate + 2 proton + Hexadecanoate (n-C16:0)  (cytosol)
   Genes: Sporosarcina_sp._MAG_02__testmultiplegenomes.RAST.CDS.106 or Sporosarcina_sp._MAG_02__testmultiplegenomes.RAST.CDS.2572 or Sporosarcina_sp._MAG_02__testmultiplegenomes.RAST.CDS.494

109. Lysophospholipase L2 (2-acylglycerophosphotidate, n-C16:1)
   2-hexadec-9-enoyl-sn-glycerol 3-phosphate + Water => Glycerol 3-phosphate + 2 proton + Hexadecenoate (n-C16:1)  (cytosol)
   Genes: Sporosarcina_sp._MAG_02__testmultiplegenomes.RAST.CDS.494 or Sporosarcina_sp._MAG_02__testmultiplegenomes.RAST.CDS.2572 or Sporosarcina_sp._MAG_02__testmultiplegenomes.RAST.CDS.106

110. Lysophospholipase L2 (2-acylglycerophosphotidate, n-C18:0), EC 3.1.1.5
   2-octadecanoyl-sn-glycerol 3-phosphate + Water => Glycerol 3-phosphate + 2 proton + octadecanoate (n-C18:0)  (cytosol)
   Genes: Sporosarcina_sp._MAG_02__testmultiplegenomes.RAST.CDS.494 or Sporosarcina_sp._MAG_02__testmultiplegenomes.RAST.CDS.106 or Sporosarcina_sp._MAG_02__testmultiplegenomes.RAST.CDS.2572

111. Lysophospholipase L2 (2-acylglycerophosphotidate, n-C18:1)
   2-octadec-11-enoyl-sn-glycerol 3-phosphate + Water => Glycerol 3-phosphate + 2 proton + octadecenoate (n-C18:1)  (cytosol)
   Genes: Sporosarcina_sp._MAG_02__testmultiplegenomes.RAST.CDS.106 or Sporosarcina_sp._MAG_02__testmultiplegenomes.RAST.CDS.2572 or Sporosarcina_sp._MAG_02__testmultiplegenomes.RAST.CDS.494

112. Lysophospholipase L2 (2-acylglycerophosphoethanolamine, n-C12:0)
   2-Acyl-sn-glycero-3-phosphoethanolamine (n-C12:0) + Water => laurate + sn-Glycero-3-phosphoethanolamine + proton  (cytosol)
   Genes: Sporosarcina_sp._MAG_02__testmultiplegenomes.RAST.CDS.106 or Sporosarcina_sp._MAG_02__testmultiplegenomes.RAST.CDS.2572 or Sporosarcina_sp._MAG_02__testmultiplegenomes.RAST.CDS.494

113. Lysophospholipase L2 (2-acylglycerophosphoethanolamine, n-C14:0)
   2-Acyl-sn-glycero-3-phosphoethanolamine (n-C14:0) + Water => sn-Glycero-3-phosphoethanolamine + proton + tetradecanoate (n-C14:0)  (cytosol)
   Genes: Sporosarcina_sp._MAG_02__testmultiplegenomes.RAST.CDS.2572 or Sporosarcina_sp._MAG_02__testmultiplegenomes.RAST.CDS.106 or Sporosarcina_sp._MAG_02__testmultiplegenomes.RAST.CDS.494

114. Lysophospholipase L2 (2-acylglycerophosphoethanolamine, n-C14:1)
   2-Acyl-sn-glycero-3-phosphoethanolamine (n-C14:1) + Water => sn-Glycero-3-phosphoethanolamine + proton + tetradecenoate (n-C14:1)  (cytosol)
   Genes: Sporosarcina_sp._MAG_02__testmultiplegenomes.RAST.CDS.106 or Sporosarcina_sp._MAG_02__testmultiplegenomes.RAST.CDS.2572 or Sporosarcina_sp._MAG_02__testmultiplegenomes.RAST.CDS.494

115. Lysophospholipase L2 (2-acylglycerophosphoethanolamine, n-C16:0), EC 3.1.1.5
   2-Acyl-sn-glycero-3-phosphoethanolamine (n-C16:0) + Water => sn-Glycero-3-phosphoethanolamine + proton + Hexadecanoate (n-C16:0)  (cytosol)
   Genes: Sporosarcina_sp._MAG_02__testmultiplegenomes.RAST.CDS.494 or Sporosarcina_sp._MAG_02__testmultiplegenomes.RAST.CDS.106 or Sporosarcina_sp._MAG_02__testmultiplegenomes.RAST.CDS.2572

116. Lysophospholipase L2 (2-acylglycerophosphoethanolamine, n-C16:1)
   2-Acyl-sn-glycero-3-phosphoethanolamine (n-C16:1) + Water => sn-Glycero-3-phosphoethanolamine + proton + Hexadecenoate (n-C16:1)  (cytosol)
   Genes: Sporosarcina_sp._MAG_02__testmultiplegenomes.RAST.CDS.2572 or Sporosarcina_sp._MAG_02__testmultiplegenomes.RAST.CDS.106 or Sporosarcina_sp._MAG_02__testmultiplegenomes.RAST.CDS.494

117. Lysophospholipase L2 (2-acylglycerophosphoethanolamine, n-C18:0), EC 3.1.1.5
   2-Acyl-sn-glycero-3-phosphoethanolamine (n-C18:0) + Water => sn-Glycero-3-phosphoethanolamine + proton + octadecanoate (n-C18:0)  (cytosol)
   Genes: Sporosarcina_sp._MAG_02__testmultiplegenomes.RAST.CDS.494 or Sporosarcina_sp._MAG_02__testmultiplegenomes.RAST.CDS.106 or Sporosarcina_sp._MAG_02__testmultiplegenomes.RAST.CDS.2572

118. Lysophospholipase L2 (2-acylglycerophosphoethanolamine, n-C18:1)
   2-Acyl-sn-glycero-3-phosphoethanolamine (n-C18:1) + Water => sn-Glycero-3-phosphoethanolamine + proton + octadecenoate (n-C18:1)  (cytosol)
   Genes: Sporosarcina_sp._MAG_02__testmultiplegenomes.RAST.CDS.494 or Sporosarcina_sp._MAG_02__testmultiplegenomes.RAST.CDS.2572 or Sporosarcina_sp._MAG_02__testmultiplegenomes.RAST.CDS.106

119. Lysophospholipase L2 (2-acylglycerophosphoglycerol, n-C12:0)
   2-Acyl-sn-glycero-3-phosphoglycerol (n-C12:0) + Water => laurate + Glycerophosphoglycerol + proton  (cytosol)
   Genes: Sporosarcina_sp._MAG_02__testmultiplegenomes.RAST.CDS.106 or Sporosarcina_sp._MAG_02__testmultiplegenomes.RAST.CDS.2572 or Sporosarcina_sp._MAG_02__testmultiplegenomes.RAST.CDS.494

120. Lysophospholipase L2 (2-acylglycerophosphoglycerol, n-C14:0)
   2-Acyl-sn-glycero-3-phosphoglycerol (n-C14:0) + Water => Glycerophosphoglycerol + proton + tetradecanoate (n-C14:0)  (cytosol)
   Genes: Sporosarcina_sp._MAG_02__testmultiplegenomes.RAST.CDS.494 or Sporosarcina_sp._MAG_02__testmultiplegenomes.RAST.CDS.106 or Sporosarcina_sp._MAG_02__testmultiplegenomes.RAST.CDS.2572

121. Lysophospholipase L2 (2-acylglycerophosphoglycerol, n-C14:1)
   2-Acyl-sn-glycero-3-phosphoglycerol (n-C14:1) + Water => Glycerophosphoglycerol + proton + tetradecenoate (n-C14:1)  (cytosol)
   Genes: Sporosarcina_sp._MAG_02__testmultiplegenomes.RAST.CDS.2572 or Sporosarcina_sp._MAG_02__testmultiplegenomes.RAST.CDS.106 or Sporosarcina_sp._MAG_02__testmultiplegenomes.RAST.CDS.494

122. Lysophospholipase L2 (2-acylglycerophosphoglycerol, n-C16:0)
   2-Acyl-sn-glycero-3-phosphoglycerol (n-C16:0) + Water => Glycerophosphoglycerol + proton + Hexadecanoate (n-C16:0)  (cytosol)
   Genes: Sporosarcina_sp._MAG_02__testmultiplegenomes.RAST.CDS.106 or Sporosarcina_sp._MAG_02__testmultiplegenomes.RAST.CDS.2572 or Sporosarcina_sp._MAG_02__testmultiplegenomes.RAST.CDS.494

123. Lysophospholipase L2 (2-acylglycerophosphoglycerol, n-C16:1)
   2-Acyl-sn-glycero-3-phosphoglycerol (n-C16:1) + Water => Glycerophosphoglycerol + proton + Hexadecenoate (n-C16:1)  (cytosol)
   Genes: Sporosarcina_sp._MAG_02__testmultiplegenomes.RAST.CDS.494 or Sporosarcina_sp._MAG_02__testmultiplegenomes.RAST.CDS.2572 or Sporosarcina_sp._MAG_02__testmultiplegenomes.RAST.CDS.106

124. Lysophospholipase L2 (2-acylglycerophosphoglycerol, n-C18:0)
   2-Acyl-sn-glycero-3-phosphoglycerol (n-C18:0) + Water => Glycerophosphoglycerol + proton + octadecanoate (n-C18:0)  (cytosol)
   Genes: Sporosarcina_sp._MAG_02__testmultiplegenomes.RAST.CDS.2572 or Sporosarcina_sp._MAG_02__testmultiplegenomes.RAST.CDS.106 or Sporosarcina_sp._MAG_02__testmultiplegenomes.RAST.CDS.494

125. Lysophospholipase L2 (2-acylglycerophosphoglycerol, n-C18:1)
   2-Acyl-sn-glycero-3-phosphoglycerol (n-C18:1) + Water => Glycerophosphoglycerol + proton + octadecenoate (n-C18:1)  (cytosol)
   Genes: Sporosarcina_sp._MAG_02__testmultiplegenomes.RAST.CDS.2572 or Sporosarcina_sp._MAG_02__testmultiplegenomes.RAST.CDS.106 or Sporosarcina_sp._MAG_02__testmultiplegenomes.RAST.CDS.494

126. Malonyl-ACP synthase
   Acetoacetyl-ACP + Carbon dioxide + Coenzyme A => Acetyl-CoA + proton + Malonyl-[acyl-carrier protein]  (cytosol)
   Genes: Sporosarcina_sp._MAG_02__testmultiplegenomes.RAST.CDS.2548